Butanoate metabolism in Enterococcus faecalis B4672
Subsystem of AGORA2 Enterococcus faecalis B4672, a genome-scale metabolic model of Enterococcus faecalis B4672, version 2.01. It holds 3 reactions and 2 genes.

1. acetolactate decarboxylase (ACLDC), EC 4.1.1.5
   (S)-2-Acetolactate + proton → (R)-Acetoin + Carbon dioxide  (cytosol)
   Genes: SQO_RS10330
   MetaNetX MNXR79588

2. acetoin dehydrogenase complex (ACTNDH), EC 2.3.1.190
   (R)-Acetoin + Coenzyme A + Nicotinamide adenine dinucleotide ⇌ Acetaldehyde + Acetyl-CoA + proton + Nicotinamide adenine dinucleotide - reduced  (cytosol)
   MetaNetX MNXR9077

3. Butyrate kinase, reversible (BUTKr), EC 2.7.2.7
   ATP + Butyrate ⇌ ADP + Butanoyl phosphate  (cytosol)
   Genes: SQO_RS12485
   MetaNetX MNXR6040